Nucleotides and nucleic acids in Clostridium acetobutylicum ATCC 824
Subsystem of Clostridium acetobutylicum ATCC 824 (jmcamza/biotech-strains-gems), a genome-scale metabolic model of Clostridium acetobutylicum ATCC 824. It holds 4 reactions and 1 gene.
The model file names no subsystems; reactions are grouped by the subsystem or pathway that their identifiers have in BiGG, VMH, KEGG or MetaCyc, so a group may be only a fragment of its pathway.

1. 3  nucleotidase  3  AMP (3NUCLE1), EC 3.1.3.6
   H2O + 3'-AMP -> Adenosine + Phosphate  (cytosol)
   Genes: NP_346993.1

2. 3  nucleotidase  3  UMP (3NUCLE2), EC 3.1.3.6
   H2O + 3'-UMP -> Phosphate + Uridine  (cytosol)
   Genes: NP_346993.1

3. 3  nucleotidase  3  cMP (3NUCLE3), EC 3.1.3.6
   H2O + 3'-cmp -> Cytidine + Phosphate  (cytosol)
   Genes: NP_346993.1

4. 3  nucleotidase  guanosine 3  phosphate (3NUCLE4), EC 3.1.3.6
   H2O + 3'-GMP -> Guanosine + Phosphate  (cytosol)
   Genes: NP_346993.1